One subsystem of Bifidobacterium longum infantis ATCC 15697 (SysBioengLab/iLR578), a genome-scale metabolic model of Bifidobacterium longum subsp. infantis: 23 reactions and 15 genes.

reaction | equation | compartment | EC | gene rule | PMID
Methyltransferase | 5 Methyltetrahydropteroyltri L glutamate + S-Adenosyl-L-homocysteine + H+ ⇌ S-Adenosyl-L-methionine + Tetrahydropteroyltri L glutamate | cytosol | 2.1.1.- | Blon_1455 | -
Adenosylhomocysteinase | S-Adenosyl-L-homocysteine + H2O ⇌ Adenosine + L-homocysteine | cytosol | 3.3.1.1 | Blon_1952 | -
O-Acetyl-L-homoserine acetate-lyase | O-Acetyl-L-homoserine + Reduced thioredoxin + thiosulfate(2-) ⇌ acetate + H+ + L-homocysteine + Sulfite + Oxidized thioredoxin | cytosol | 2.5.1.49 | Blon_1696 or Blon_0757 | -
cysteine synthase (Thiosulfate) | O-Acetyl-L-serine + Reduced thioredoxin + thiosulfate(2-) ⇌ acetate + L-cysteine + H+ + Sulfite + Oxidized thioredoxin | cytosol | 2.5.1.47 | Blon_2004 | -
Cysteine Desulfhydrase | L-cysteine + H2O → Hydrogen sulfide + Ammonium + pyruvate | cytosol | 4.4.1.1 | Blon_0748 | -
O-acetylhomoserine (thiol)-lyase | O-Acetyl-L-homoserine + Hydrogen sulfide → acetate + H+ + L-homocysteine | cytosol | 2.5.1.49 | Blon_1696 or Blon_0757 | -
Cystathionine Beta-Synthase | L-homocysteine + L-serine → L-cystathionine + H2O | cytosol | 4.2.1.22 | Blon_2004 | -
Cystathionine G-Lyase | L-cystathionine + H2O → 2-Oxobutanoate + L-cysteine + Ammonium | cytosol | 4.4.1.1 | Blon_0748 | -
O-succinylhomoserine lyase (elimination), reversible | H2O + O-Succinyl-L-homoserine ⇌ 2-Oxobutanoate + H+ + Ammonium + Succinate | cytosol | 4.2.99.9 | Blon_2003 | -
O-Acetyl-L-homoserine succinate-lyase (adding cysteine) | O-Acetyl-L-homoserine + L-cysteine → acetate + L-cystathionine + H+ | cytosol | 2.5.1.48 | Blon_2003 | -
cystathionine b-lyase | L-cystathionine + H2O → L-homocysteine + Ammonium + pyruvate | cytosol | 4.4.1.8 | Blon_2320 | -
Methionine Synthase | 5-Methyltetrahydrofolate + L-homocysteine → H+ + L-methionine + 5,6,7,8-Tetrahydrofolate | cytosol | 2.1.1.13 | - | -
Methionine Adenosyltransferase | ATP + H2O + L-methionine → S-Adenosyl-L-methionine + phosphate + Diphosphate | cytosol | 2.5.1.6 | Blon_2136 | -
5 methyltetrahydropteroyltriglutamate homocysteine S methyltransferase | 5 Methyltetrahydropteroyltri L glutamate + L-homocysteine → L-methionine + Tetrahydropteroyltri L glutamate | cytosol | 2.1.1.14 | Blon_1455 | -
O-succinylhomoserine lyase (L-cysteine) | L-cysteine + O-Succinyl-L-homoserine → L-cystathionine + H+ + Succinate | cytosol | 2.5.1.48 | Blon_2003 | -
cysteine synthase | O-Acetyl-L-serine + Hydrogen sulfide → acetate + L-cysteine + H+ | cytosol | 2.5.1.47 | Blon_2004 | -
O-succinylhomoserine lyase (H2S), irreversible | Hydrogen sulfide + O-Succinyl-L-homoserine → H+ + L-homocysteine + Succinate | cytosol | 4.2.99.9 | Blon_2003 | -
S-adenosylhomocysteine nucleosidase reversible | S-Adenosyl-L-homocysteine + H2O ⇌ Adenine + S-Ribosyl-L-homocysteine | cytosol | 3.2.2.9 | Blon_0359 | -
S-ribosylhomocysteine cleavage enzyme | S-Ribosyl-L-homocysteine → 4,5-dihydroxy-2,3-pentanedione + L-homocysteine | cytosol | 4.4.1.21 | Blon_2000 | -
homoserine O-trans-acetylase | Acetyl-CoA + L-homoserine ⇌ O-Acetyl-L-homoserine + CoA | cytosol | 2.3.1.31 | - | -
homoserine O-succinyltransferase | L-homoserine + Succinyl-CoA → CoA + O-Succinyl-L-homoserine | cytosol | 2.3.1.46 | Blon_0302 | -
Serine acetyltransferase (EC 2.3.1.30) | Acetyl-CoA + L-serine → O-Acetyl-L-serine + CoA | cytosol | 2.3.1.30 | Blon_1896 and Blon_1897 | -
L-Serine Ammonia-Lyase Ec:4.3.1.17 | L-serine → Ammonium + pyruvate | cytosol | 4.3.1.17 | Blon_1778 | -

Genes: Blon_1455, Blon_1952, Blon_0359, Blon_1696, Blon_0757, Blon_0748, Blon_2004, Blon_2320, Blon_0302, Blon_2136, Blon_2003, Blon_2000, Blon_1896, Blon_1897, Blon_1778

Subsystem: Methionine and cysteine metabolism